One subsystem of SRR9275274.asm1 (Gibbons-Lab/2021_microbiome_course_data), a genome-scale metabolic model of an organism or community that the file does not name: 11 reactions and 3 genes.
The model file names no subsystems; reactions are grouped by the subsystem or pathway that their identifiers have in BiGG, VMH, KEGG or MetaCyc, so a group may be only a fragment of its pathway.

- H+ + 2 NADPH + 2 4 6 Trinitrotoluene → 4 Hydroxylamino 2 6 dinitrotoluene + H2O + 2 NADP+ in the cytosol. TNT nitroreductase 4 Hydroxylamino 2 6 dinitrotoluene, encoded by k141_38_103.
- 4 Hydroxylamino 2 6 dinitrotoluene + 2 4 6 trinitrotoluene Meisenheimer dihydride complex → N N bis 3 5 dinitrotolyl amine + H2O + Nitrite in the cytosol. 2 4 6 dinitrotoluene meisenheimer dihydrideTNT derived hydroxylamines condensation, spontaneous (no gene).
- N N bis 3 5 dinitrotolyl amine [cytosol] + H+ [periplasm] → N N bis 3 5 dinitrotolyl amine [extracellular space] + H+ [cytosol]. N N bis 3 5 dinitrotolyl  amine extrusion pump, encoded by k141_23_22 and k141_30_129.
- H+ + 2 NADH + 2 4 6 Trinitrotoluene → 4 Hydroxylamino 2 6 dinitrotoluene + H2O + 2 NAD+ in the cytosol. TNT nitroreductase 4 Hydroxylamino 2 6 dinitrotoluene, encoded by k141_38_103.
- H+ + 2 NADPH + 2 4 6 Trinitrotoluene → 2 Hydroxylamino 4 6 dinitrotoluene + H2O + 2 NADP+ in the cytosol. TNT nitroreductase 2 Hydroxylamino 4 6 dinitrotoluene, encoded by k141_38_103.
- 2 Hydroxylamino 4 6 dinitrotoluene + 2 4 6 trinitrotoluene Meisenheimer dihydride complex → N 2 methyl 3 5 dinitrophenyl 4 methyl 3 5 dinitroaniline + H2O + Nitrite in the cytosol. 2 4 6 dinitrotoluene meisenheimer dihydrideTNT derived hydroxylamines condensation, spontaneous (no gene).
- N 2 methyl 3 5 dinitrophenyl 4 methyl 3 5 dinitroaniline [cytosol] + H+ [periplasm] → N 2 methyl 3 5 dinitrophenyl 4 methyl 3 5 dinitroaniline [extracellular space] + H+ [cytosol]. N  2 methyl 3 5 dinitrophenyl  4 methyl 3 5 dinitroaniline extrusion pump, encoded by k141_23_22 and k141_30_129.
- H+ + 2 NADH + 2 4 6 Trinitrotoluene → 2 Hydroxylamino 4 6 dinitrotoluene + H2O + 2 NAD+ in the cytosol. TNT nitroreductase 2 Hydroxylamino 4 6 dinitrotoluene, encoded by k141_38_103.
- H+ + NADPH + 2 2 4 6 Trinitrotoluene → NADP+ + 2 2 4 6 Trinitrotoluene Meisenheimer monohydride complex in the cytosol. TNT nitroreductase Meisenheimer monohydride complex forming, no gene assigned.
- H+ + NADPH + 2 2 4 6 Trinitrotoluene Meisenheimer monohydride complex → NADP+ + 2 2 4 6 trinitrotoluene Meisenheimer dihydride complex in the cytosol. TNT nitroreductase Meisenheimer dihydride complex forming, no gene assigned.
- H+ [periplasm] + 2 4 6 Trinitrotoluene [cytosol] → H+ [cytosol] + 2 4 6 Trinitrotoluene [extracellular space]. 2 4 6 trinitrotoluene extrusion pump, encoded by k141_23_22 and k141_30_129.

Subsystem: Xenobiotic tolerance